D-Arginine and D-ornithine metabolism in [Bacteroides] sp. CAG:709 (metagenomic species pangenome msp_0416)
Subsystem of Gut microbiome atlas model msp_0416, a genome-scale metabolic model of [Bacteroides] sp. CAG:709 (metagenomic species pangenome msp_0416). It holds 3 reactions.
The model file names no subsystems; reactions are grouped by the subsystem or pathway that their identifiers have in BiGG, VMH, KEGG or MetaCyc, so a group may be only a fragment of its pathway.

1. D-threo-2,4-diaminopentanoate:NADP+ oxidoreductase(phosphorylating), EC 1.2.1.12, 1.4.1.12
   H2O + NADP + 2,4-Diaminopentanoate ⇌ NADPH + NH3 + H+ + 2-Amino-4-oxopentanoate  (cytosol)

2. D-Ornithine:2-oxoglutarate aminotransferase, EC 2.6.1.21
   D-Ornithine + 2-Oxo acid ⇌ H+ + 2-Oxo-5-aminovalerate + D-Amino acid  (cytosol)

3. D-Arginine:2-oxoglutarate aminotransferase, EC 2.6.1.21
   D-Arginine + 2-Oxo acid ⇌ H+ + 2-Oxo-5-guanidinopentanoate + D-Amino acid  (cytosol)